Cardiolipin Biosynthesis CL(8:0/i-15:0/i-17:0/18:0) (SMP0562502)

Organism: Bos taurus
Category: Metabolite Pathway / Metabolic
Propagated by homology from SMP0395697

Summary
Cardiolipin (CL) is an important component of the inner mitochondrial membrane where it constitutes about 20% of the total lipid composition. It is essential for the optimal function of numerous enzymes that are involved in mitochondrial energy metabolism (Wikipedia). Cardiolipin biosynthesis occurs mainly in the mitochondria, but there also exists an alternative synthesis route for CDP-diacylglycerol that takes place in the endoplasmic reticulum. This second route may supplement this pathway. All membrane-localized enzymes are coloured dark green in the image. First, dihydroxyacetone phosphate (or glycerone phosphate) from glycolysis is used by the cytosolic enzyme glycerol-3-phosphate dehydrogenase [NAD(+)] to synthesize sn-glycerol 3-phosphate. Second, the mitochondrial outer membrane enzyme glycerol-3-phosphate acyltransferase esterifies an acyl-group to the sn-1 position of sn-glycerol 3-phosphate to form 1-acyl-sn-glycerol 3-phosphate (lysophosphatidic acid or LPA). Third, the enzyme 1-acyl-sn-glycerol-3-phosphate acyltransferase converts LPA into phosphatidic acid (PA or 1,2-diacyl-sn-glycerol 3-phosphate) by esterifying an acyl-group to the sn-2 position of the glycerol backbone. PA is then transferred to the inner mitochondrial membrane to continue cardiolipin synthesis. Fourth, magnesium-dependent phosphatidate cytidylyltransferase catalyzes the conversion of PA into CDP-diacylglycerol. Fifth, CDP-diacylglycerol--glycerol-3-phosphate 3-phosphatidyltransferase synthesizes phosphatidylglycerophosphate (PGP). Sixth, phosphatidylglycerophosphatase and protein-tyrosine phosphatase dephosphorylates PGP to form phosphatidylglycerol (PG). Last, cardiolipin synthase catalyzes the synthesis of cardiolipin by transferring a phosphatidyl group from a second CDP-diacylglycerol to PG. It requires a divalent metal cation cofactor.

Reactions among these elements
1. Dihydroxyacetone phosphate + NADH => Glycerol 3-phosphate + NAD; catalysed by Glycerol-3-phosphate dehydrogenase [NAD(+)], cytoplasmic (GPD1)
2. Octanoyl-CoA + Glycerol 3-phosphate => Coenzyme A + LysoPA(8:0/0:0); catalysed by Glycerol-3-phosphate acyltransferase (GNPAT)
3. LysoPA(8:0/0:0) + Isopentadecanoyl-CoA => Coenzyme A + PA(8:0/i-15:0); catalysed by 1-Acyl-sn-glycerol-3-phosphate acyltransferase epsilon

Proteins
Glycerol-3-phosphate dehydrogenase [NAD(+)], cytoplasmic (GPD1, Q5EA88); Glycerol-3-phosphate dehydrogenase [NAD(+)], cytoplasmic (GPD1, Q2HJE6); Phosphatidate cytidylyltransferase 2 (CDS2, A0JNC1); CDP-diacylglycerol--glycerol-3-phosphate 3-phosphatidyltransferase, mitochondrial (PGS1, Q2KJ28); Glycerol-3-phosphate acyltransferase; 1-Acyl-sn-glycerol-3-phosphate acyltransferase epsilon; Phosphatidylglycerophosphatase and protein-tyrosine phosphatase 1; Cardiolipin synthase

Genes in the diagram
GPAM, AGPAT4, PTPMT1, CRLS1

Metabolites
Coenzyme A; Cytidine monophosphate; Cytidine triphosphate; Dihydroxyacetone phosphate; Glycerol 3-phosphate; Hydrogen Ion; Isopentadecanoyl-CoA; LysoPA(8:0/0:0); NAD; NADH; Octanoyl-CoA; PA(8:0/i-15:0); PG(16:0/16:0); Phosphate; Pyrophosphate; Water

References
PMID 16305752, PMID 16276094, PMID 19393038